# Carbon metabolism - Aeromonas sp. CA23
KEGG pathway aero01200
Organism: Aeromonas sp. CA23 (Prokaryotes > Bacteria > other Gammaproteobacteria > Aeromonas)
Projected from a reference pathway through KEGG orthologs, so not all of it need apply to this organism.
Only part of this genome's gene assignments is listed here.
Class: Pathway map

## Pentose phosphate pathway, non-oxidative phase, fructose-6P => ribose-5P (module M00007, complete in this genome)
(1) D-Fructose 6-phosphate + D-Glyceraldehyde 3-phosphate <=> D-Erythrose 4-phosphate + D-Xylulose 5-phosphate (R01067, EC 2.2.1.1). Catalysed by transketolase: tkt (CK910_11435).
(2) D-Erythrose 4-phosphate + D-Fructose 6-phosphate <=> Sedoheptulose 7-phosphate + D-Glyceraldehyde 3-phosphate. Sedoheptulose 7-phosphate + D-Glyceraldehyde 3-phosphate <=> D-Erythrose 4-phosphate + D-Fructose 6-phosphate (R08575, EC 2.2.1.2). Catalysed by transaldolase: tal (CK910_11355).
(3) Sedoheptulose 7-phosphate + D-Glyceraldehyde 3-phosphate <=> D-Ribose 5-phosphate + D-Xylulose 5-phosphate (R01641, EC 2.2.1.1). Catalysed by transketolase: tkt.
(4) D-Xylulose 5-phosphate <=> D-Ribulose 5-phosphate. Reaction R01529.
(5) D-Ribulose 5-phosphate <=> D-Ribose 5-phosphate. Reaction R01056.

## Pyruvate oxidation, pyruvate => acetyl-CoA (module M00307, complete in this genome)
(1) Pyruvate + Thiamin diphosphate => 2-(alpha-Hydroxyethyl)thiamine diphosphate. Pyruvate + Thiamin diphosphate <=> 2-(alpha-Hydroxyethyl)thiamine diphosphate + CO2 (R00014, EC 1.2.4.1). Catalysed by pyruvate dehydrogenase E1 component: aceE (CK910_07395).
(2) 2-(alpha-Hydroxyethyl)thiamine diphosphate + Enzyme N6-(lipoyl)lysine <=> [Dihydrolipoyllysine-residue acetyltransferase] S-acetyldihydrolipoyllysine + Thiamin diphosphate (R03270, EC 1.2.4.1). Catalysed by pyruvate dehydrogenase E1 component: aceE.
(3) [Dihydrolipoyllysine-residue acetyltransferase] S-acetyldihydrolipoyllysine => Acetyl-CoA + Enzyme N6-(dihydrolipoyl)lysine. Acetyl-CoA + Enzyme N6-(dihydrolipoyl)lysine <=> CoA + [Dihydrolipoyllysine-residue acetyltransferase] S-acetyldihydrolipoyllysine (R02569, EC 2.3.1.12). Catalysed by pyruvate dehydrogenase E2 component (dihydrolipoyllysine-residue acetyltransferase): aceF (CK910_07400).
- Alternative to steps 1-3: Pyruvate => Acetyl-CoA. Pyruvate + CoA + NAD+ <=> Acetyl-CoA + CO2 + NADH + H+ (R00209, EC 1.2.1.104). Catalysed by pyruvate dehydrogenase E1 component: aceE; dihydrolipoyl dehydrogenase: lpdA (CK910_07405); pyruvate dehydrogenase E2 component (dihydrolipoyllysine-residue acetyltransferase): aceF. Alternatively: 2 Reduced ferredoxin + Acetyl-CoA + CO2 + 2 H+ <=> 2 Oxidized ferredoxin + Pyruvate + CoA (R01196, EC 1.2.7.1). Catalysed by pyruvate-ferredoxin/flavodoxin oxidoreductase: nifJ (CK910_11160), nifJ (CK910_20500). Alternatively: Pyruvate + CoA + Oxidized flavodoxin <=> Acetyl-CoA + CO2 + Reduced flavodoxin (R10866, EC 1.2.8.1). Catalysed by pyruvate-ferredoxin/flavodoxin oxidoreductase: nifJ.
(4) Enzyme N6-(dihydrolipoyl)lysine => Enzyme N6-(lipoyl)lysine. Enzyme N6-(dihydrolipoyl)lysine + NAD+ <=> Enzyme N6-(lipoyl)lysine + NADH + H+ (R07618, EC 1.8.1.4). Catalysed by dihydrolipoyl dehydrogenase: lpdA.

## Citrate cycle, first carbon oxidation, oxaloacetate => 2-oxoglutarate (module M00010, complete in this genome)
(1) Oxaloacetate + Acetyl-CoA <=> Citrate. Citrate + CoA <=> Acetyl-CoA + H2O + Oxaloacetate (R00351, EC 2.3.3.1). Catalysed by citrate synthase: gltA (CK910_15495).
(2) Citrate => Isocitrate. Citrate <=> cis-Aconitate + H2O (R01325, EC 4.2.1.3). Catalysed by aconitate hydratase 2 / 2-methylisocitrate dehydratase: acnB (CK910_07435). Then: Isocitrate <=> cis-Aconitate + H2O (R01900, EC 4.2.1.3). Catalysed by aconitate hydratase 2 / 2-methylisocitrate dehydratase: acnB. Alternatively: Citrate <=> Isocitrate (R01324, EC 4.2.1.3). Catalysed by aconitate hydratase 2 / 2-methylisocitrate dehydratase: acnB.
(3) Isocitrate => 2-Oxoglutarate. Reaction R01899 then R00268 or R00267 or R00709.

## Reductive pentose phosphate cycle (Calvin cycle) (module M00165, partly present)
(1) CO2 + D-Ribulose 1,5-bisphosphate => 3-Phospho-D-glycerate. Reaction R00024.
(2) 3-Phospho-D-glycerate <=> 3-Phospho-D-glyceroyl phosphate. ATP + 3-Phospho-D-glycerate <=> ADP + 3-Phospho-D-glyceroyl phosphate (R01512, EC 2.7.2.3). Catalysed by phosphoglycerate kinase: pgk (CK910_01075).
(3) 3-Phospho-D-glyceroyl phosphate <=> D-Glyceraldehyde 3-phosphate. D-Glyceraldehyde 3-phosphate + Orthophosphate + NAD+ <=> 3-Phospho-D-glyceroyl phosphate + NADH + H+ (R01061, EC 1.2.1.12). Catalysed by glyceraldehyde 3-phosphate dehydrogenase (phosphorylating): gap (CK910_08980).
(4) D-Glyceraldehyde 3-phosphate <=> Glycerone phosphate (R01015, EC 5.3.1.1). Catalysed by triosephosphate isomerase (TIM): CK910_16165.
(5) D-Glyceraldehyde 3-phosphate + Glycerone phosphate <=> D-Fructose 1,6-bisphosphate. Reaction R01068.
(6) D-Fructose 1,6-bisphosphate => D-Fructose 6-phosphate. D-Fructose 1,6-bisphosphate + H2O <=> D-Fructose 6-phosphate + Orthophosphate (R00762, EC 3.1.3.11). Catalysed by fructose-1,6-bisphosphatase II: glpX (CK910_02715); fructose-1,6-bisphosphatase I: CK910_17970.
(7) D-Fructose 6-phosphate + D-Glyceraldehyde 3-phosphate <=> D-Erythrose 4-phosphate + D-Xylulose 5-phosphate. Reaction R01067 (tkt), as in step 1 of module M00007.
(8) D-Erythrose 4-phosphate + Glycerone phosphate => Sedoheptulose 1,7-bisphosphate. Reaction R01829.
(9) From the product of step 7: D-Erythrose 4-phosphate + D-Fructose 6-phosphate <=> Sedoheptulose 7-phosphate + D-Glyceraldehyde 3-phosphate. Reaction R08575 (tal), as in step 2 of module M00007.
(10) From the product of step 8: Sedoheptulose 1,7-bisphosphate => Sedoheptulose 7-phosphate. Reaction R01845.
(11) Sedoheptulose 7-phosphate + D-Glyceraldehyde 3-phosphate <=> D-Ribose 5-phosphate + D-Xylulose 5-phosphate. Reaction R01641 (tkt), as in step 3 of module M00007.
(12) D-Ribose 5-phosphate <=> D-Ribulose 5-phosphate. Reaction R01056.
(13) From the product of step 11: D-Xylulose 5-phosphate <=> D-Ribulose 5-phosphate. Reaction R01529.
(14) D-Ribulose 5-phosphate => D-Ribulose 1,5-bisphosphate. Reaction R01523.

## Glycine cleavage system (module M00621, partly present)
(1) Glycine + Lipoylprotein => [Protein]-S8-aminomethyldihydrolipoyllysine + CO2. Reaction R03425.
(2) [Protein]-S8-aminomethyldihydrolipoyllysine + Tetrahydrofolate <=> Dihydrolipoylprotein + 5,10-Methylenetetrahydrofolate + Ammonia (R04125, EC 2.1.2.10). Catalysed by glycine cleavage system T protein (aminomethyltransferase): gcvT (CK910_19235).
(3) Dihydrolipoylprotein => Lipoylprotein. Dihydrolipoylprotein + NAD+ <=> Lipoylprotein + NADH + H+ (R03815, EC 1.8.1.4). Catalysed by dihydrolipoyl dehydrogenase: lpdA.
(4) From the substrate of step 2: Glycine + Tetrahydrofolate => Ammonia + 5,10-Methylenetetrahydrofolate. Glycine + Tetrahydrofolate + NAD+ <=> 5,10-Methylenetetrahydrofolate + Ammonia + CO2 + NADH + H+ (R01221, EC 1.4.1.27). Catalysed by dihydrolipoyl dehydrogenase: lpdA; glycine cleavage system T protein (aminomethyltransferase): gcvT; glycine cleavage system H protein: gcvH (CK910_19230).

## Serine biosynthesis, glycerate-3P => serine (module M00020, partly present)
(1) 3-Phospho-D-glycerate => 3-Phosphonooxypyruvate. Reaction R01513.
(2) 3-Phosphonooxypyruvate => O-Phospho-L-serine. O-Phospho-L-serine + 2-Oxoglutarate <=> 3-Phosphonooxypyruvate + L-Glutamate (R04173, EC 2.6.1.52). Catalysed by phosphoserine aminotransferase: CK910_18085.
(3) O-Phospho-L-serine => L-Serine. O-Phospho-L-serine + H2O <=> L-Serine + Orthophosphate (R00582, EC 3.1.3.3). Catalysed by phosphoserine phosphatase: serB (CK910_08650).

## C4-dicarboxylic acid cycle, phosphoenolpyruvate carboxykinase type (module M00170, partly present)
(1) Phosphoenolpyruvate => Oxaloacetate. Orthophosphate + Oxaloacetate <=> H2O + Phosphoenolpyruvate + CO2 (R00345, EC 4.1.1.31). Catalysed by phosphoenolpyruvate carboxylase: CK910_02065.
(2) Oxaloacetate <=> L-Aspartate. Reaction R00355.
(3) L-Aspartate <=> Oxaloacetate. Reaction R00355.
(4) Oxaloacetate => Phosphoenolpyruvate. ATP + Oxaloacetate <=> ADP + Phosphoenolpyruvate + CO2 (R00341, EC 4.1.1.49). Catalysed by phosphoenolpyruvate carboxykinase (ATP): pckA (CK910_02200).

## Further reactions
- Acetyl-CoA => Malonyl-CoA. ATP + Acetyl-CoA + HCO3- <=> ADP + Orthophosphate + Malonyl-CoA (R00742, EC 6.4.1.2). Catalysed by acetyl-CoA carboxylase, biotin carboxylase subunit: accC (CK910_10305); acetyl-CoA carboxylase biotin carboxyl carrier protein: accB (CK910_10310).
- 3-Hydroxypropionyl-CoA => Propenoyl-CoA. 3-Hydroxypropionyl-CoA <=> Propenoyl-CoA + H2O (R03045, EC 4.2.1.17). Catalysed by 3-hydroxyacyl-CoA dehydrogenase / enoyl-CoA hydratase / 3-hydroxybutyryl-CoA epimerase: fadJ (CK910_17260); 3-hydroxyacyl-CoA dehydrogenase / enoyl-CoA hydratase / 3-hydroxybutyryl-CoA epimerase / enoyl-CoA isomerase: fadB (CK910_05240).
- Succinate <=> Fumarate. Quinone + Succinate <=> Hydroquinone + Fumarate (R02164, EC 1.3.5.1). Catalysed by succinate dehydrogenase iron-sulfur subunit: sdhB (CK910_15515); succinate dehydrogenase cytochrome b subunit: CK910_15500; succinate dehydrogenase membrane anchor subunit: sdhD (CK910_15505); succinate dehydrogenase iron-sulfur subunit: CK910_10970; succinate dehydrogenase subunit C: CK910_10965.
- Fumarate <=> (S)-Malate. (S)-Malate <=> Fumarate + H2O (R01082, EC 4.2.1.2). Catalysed by fumarate hydratase, class II: fumC (CK910_10580).
- Crotonoyl-CoA <=> (S)-3-Hydroxybutanoyl-CoA. (S)-3-Hydroxybutanoyl-CoA <=> Crotonoyl-CoA + H2O (R03026, EC 4.2.1.17). Catalysed by 3-hydroxyacyl-CoA dehydrogenase / enoyl-CoA hydratase / 3-hydroxybutyryl-CoA epimerase: fadJ; 3-hydroxyacyl-CoA dehydrogenase / enoyl-CoA hydratase / 3-hydroxybutyryl-CoA epimerase / enoyl-CoA isomerase: fadB.
- (S)-3-Hydroxybutanoyl-CoA <=> Acetoacetyl-CoA. (S)-3-Hydroxybutanoyl-CoA + NAD+ <=> Acetoacetyl-CoA + NADH + H+ (R01975, EC 1.1.1.35). Catalysed by 3-hydroxyacyl-CoA dehydrogenase / enoyl-CoA hydratase / 3-hydroxybutyryl-CoA epimerase: fadJ; 3-hydroxyacyl-CoA dehydrogenase / enoyl-CoA hydratase / 3-hydroxybutyryl-CoA epimerase / enoyl-CoA isomerase: fadB.
- Pyruvate => Phosphoenolpyruvate. ATP + Pyruvate + H2O <=> AMP + Phosphoenolpyruvate + Orthophosphate (R00199, EC 2.7.9.2). Catalysed by pyruvate, water dikinase: CK910_13760.
- D-Fructose 6-phosphate => D-Fructose 1,6-bisphosphate. ATP + D-Fructose 6-phosphate <=> ADP + D-Fructose 1,6-bisphosphate (R00756, EC 2.7.1.11). Catalysed by 6-phosphofructokinase 1: pfkA (CK910_16160).
- Glycine => L-Serine. 5,10-Methylenetetrahydrofolate + Glycine + H2O <=> Tetrahydrofolate + L-Serine (R00945, EC 2.1.2.1). Catalysed by glycine hydroxymethyltransferase: glyA (CK910_10370).
- Acetyl phosphate <=> Acetyl-CoA. Acetyl-CoA + Orthophosphate <=> CoA + Acetyl phosphate (R00230, EC 2.3.1.8). Catalysed by phosphate acetyltransferase: CK910_00525.
- Acetate => Acetyl-CoA. ATP + Acetate + CoA <=> AMP + Diphosphate + Acetyl-CoA (R00235, EC 6.2.1.1). Catalysed by acetyl-CoA synthetase: acs (CK910_10320).
- 5,10-Methylenetetrahydrofolate => 5-Methyltetrahydrofolate. 5-Methyltetrahydrofolate + NAD+ <=> 5,10-Methylenetetrahydrofolate + NADH + H+ (R07168, EC 1.5.1.54). Catalysed by methylenetetrahydrofolate reductase (NADH): metF (CK910_06960).
- 3-Oxopropanoate => Acetyl-CoA. 3-Oxopropanoate + CoA + NAD+ <=> Acetyl-CoA + CO2 + NADH + H+ (R00705, EC 1.2.1.18, 1.2.1.27). Catalysed by malonate-semialdehyde dehydrogenase (acetylating) / methylmalonate-semialdehyde dehydrogenase: mmsA (CK910_03835), mmsA (CK910_17805).
- 3-Oxopropanoate => Acetyl-CoA. 3-Oxopropanoate + CoA + NADP+ <=> Acetyl-CoA + CO2 + NADPH + H+ (R00706, EC 1.2.1.18). Catalysed by malonate-semialdehyde dehydrogenase (acetylating) / methylmalonate-semialdehyde dehydrogenase: mmsA.
- O-Acetyl-L-serine + Hydrogen sulfide => L-Cysteine. O-Acetyl-L-serine + Hydrogen sulfide <=> L-Cysteine + Acetate (R00897, EC 2.5.1.47). Catalysed by cysteine synthase: cysK (CK910_11835).
- 2-Methylcitrate => (Z)-But-2-ene-1,2,3-tricarboxylate. 2-Methylcitrate <=> (Z)-But-2-ene-1,2,3-tricarboxylate + H2O (R04424, EC 4.2.1.79). Catalysed by 2-methylcitrate dehydratase: prpD (CK910_16715).
- (Z)-But-2-ene-1,2,3-tricarboxylate <=> (2S,3R)-3-Hydroxybutane-1,2,3-tricarboxylate. (2S,3R)-3-Hydroxybutane-1,2,3-tricarboxylate <=> (Z)-But-2-ene-1,2,3-tricarboxylate + H2O (R04425, EC 4.2.1.99). Catalysed by aconitate hydratase 2 / 2-methylisocitrate dehydratase: acnB.
- Crotonoyl-CoA => Butanoyl-CoA. Butanoyl-CoA + NAD+ <=> Crotonoyl-CoA + NADH + H+ (R01171, EC 1.3.1.44). Catalysed by enoyl-[acyl-carrier protein] reductase / trans-2-enoyl-CoA reductase (NAD+): CK910_04405, CK910_14575.
- 2-Oxoglutarate => Succinyl-CoA. 2-Oxoglutarate + CoA + NAD+ <=> Succinyl-CoA + CO2 + NADH + H+ (R08549, EC 1.2.1.105). Catalysed by dihydrolipoyl dehydrogenase: lpdA.
- L-Serine => Ammonia + Pyruvate. L-Serine <=> Pyruvate + Ammonia (R00220, EC 4.3.1.19). Catalysed by threonine dehydratase: ilvA (CK910_05560).
- D-Gluconic acid => 6-Phospho-D-gluconate. ATP + D-Gluconic acid <=> ADP + 6-Phospho-D-gluconate (R01737, EC 2.7.1.12). Catalysed by gluconokinase: idnK (CK910_03625).
- Formaldehyde => Formate. S-Formylglutathione + H2O <=> Formate + Glutathione (R00527, EC 3.1.2.12). Catalysed by S-formylglutathione hydrolase: fghA (CK910_03970).

## Modules complete in this genome
- Cysteine biosynthesis, serine => cysteine (M00021)
- Citrate cycle, first carbon oxidation, oxaloacetate => 2-oxoglutarate (M00010)
- Citrate cycle, second carbon oxidation, 2-oxoglutarate => oxaloacetate (M00011)
- Glyoxylate cycle (M00012)
- Glycolysis, core module involving three-carbon compounds (M00002)
- Glycolysis (Embden-Meyerhof pathway), glucose => pyruvate (M00001)
- Pentose phosphate pathway, non-oxidative phase, fructose-6P => ribose-5P (M00007)
- Phosphate acetyltransferase-acetate kinase pathway, acetyl-CoA => acetate (M00579)
- Pyruvate oxidation, pyruvate => acetyl-CoA (M00307)
- Methylcitrate cycle (M00982)
